One subsystem of iCTH665 (maranasgroup/iCTH669), a genome-scale metabolic model of an organism or community that the file does not name: 3 reactions and 3 genes.
The model file names no subsystems; reactions are grouped by the subsystem or pathway that their identifiers have in BiGG, VMH, KEGG or MetaCyc, so a group may be only a fragment of its pathway.

1. Nucleoside-diphosphate kinase (ATP:dIDP), EC 2.7.4.6
   ATP_c + dIDP_c → ADP_c + dITP_c  (cytosol)
   Genes: GenBank_Nucleoside__diphosphate_kinase_Clo1313_1508
   Rhea 30939, 30940, 30941, 30942; KEGG R03530; MetaNetX MNXR55758

2. IDP-apyrase, EC 3.6.1.5, 3.6.1.6, 3.6.1.64
   H2O_c + IDP_c → Phosphate_c + H plus c + inosine monophosphate (IMP)  (cytosol)
   Rhea 35207, 35208, 35209, 35210; KEGG R00961; MetaNetX MNXR100807 Closed in the default model.

3. Sulfate adenylyltransferase, EC 2.7.7.4
   ATP_c + H plus c + Sulfate_c → APS_c + PPi_c  (cytosol)
   Genes: GenBank_sulfate_adenylyltransferase,_large_subunit_Clo1313_0120 or GenBank_phosphoadenosine_phosphosulfate_reductase_Clo1313_0119
   Rhea 18133, 18134, 18135, 18136; KEGG R00529; MetaNetX MNXR4764

Subsystem: Nucleotides